Ascorbate and aldarate metabolism in Bacillus subtilis str 168
Subsystem of AGORA2 Bacillus subtilis str 168, a genome-scale metabolic model of Bacillus subtilis str 168, version 2.01. It holds 4 reactions and 4 genes.

- D-Galactarate -> 5-Dehydro-4-deoxy-D-glucarate + H2O in the cytosol. galactarate dehydratase (EC 4.2.1.42), encoded by g.423.peg.1468 or g.423.peg.3524.
- 5-Dehydro-4-deoxy-D-glucarate + H+ -> 2,5-Dioxopentanoate + CO2 + H2O in the cytosol. 5-Dehydro-4-deoxy-D-glucarate hydro-lyase (decarboxylating), irreversible, encoded by g.423.peg.1560.
- D-glucarate(2-) -> 5-Dehydro-4-deoxy-D-glucarate + H2O in the cytosol. glucarate dehydratase (EC 4.2.1.40), encoded by g.423.peg.1291.
- D-glucarate(2-) -> 2-Dehydro-3-deoxy-D-glucarate + H2O in the cytosol. D-glucarate hydro-lyase (EC 4.2.1.40), encoded by g.423.peg.1291.